One subsystem of AGORA 1.03 Listeria monocytogenes Finland 1988, a genome-scale metabolic model of Listeria monocytogenes Finland 1988: 8 reactions and 7 genes.

1. Acetyl-L,L-diaminopimelate aminotransferase
   2-Oxoglutarate + N6-Acetyl-LL-2,6-diaminoheptanedioate <=> N Acetyl L 2 amino 6 oxopimelate + L-glutamate(1-)  (cytosol)
   Genes: 393127.9.peg.1020

2. N-acetyl-L,L-diaminopimelate deacetylase irreversible
   Water + N6-Acetyl-LL-2,6-diaminoheptanedioate => LL-2,6-Diaminoheptanedioate + acetate  (cytosol)
   Genes: 393127.9.peg.1026

3. diaminopimelate epimerase, EC 5.1.1.7
   LL-2,6-Diaminoheptanedioate <=> meso-2,6-Diaminoheptanedioate  (cytosol)
   Genes: 393127.9.peg.2039

4. diaminopimelate decarboxylase, EC 4.1.1.20
   meso-2,6-Diaminoheptanedioate + proton => carbon dioxide + L-lysinium(1+)  (cytosol)
   Genes: 393127.9.peg.1970

5. lysine decarboxylase, EC 4.1.1.18
   proton + L-lysinium(1+) => 1,5-Diaminopentane + carbon dioxide  (cytosol)
   Genes: 393127.9.peg.2665

6. dihydrodipicolinate synthase
   L-Aspartate 4-semialdehyde + pyruvate => 2,3-Dihydrodipicolinate + 2 Water + proton  (cytosol)
   Genes: 393127.9.peg.1442

7. dihydrodipicolinate reductase (NADPH), EC 1.3.1.26
   2,3-Dihydrodipicolinate + proton + Nicotinamide adenine dinucleotide phosphate - reduced => Nicotinamide adenine dinucleotide phosphate + 2,3,4,5-Tetrahydrodipicolinate  (cytosol)
   Genes: 393127.9.peg.1924

8. L-2-Amino-6-oxopimelate conversion to 2,3,4,5-Tetrahydrodipicolinate (spontaneous)
   L-2-Amino-6-oxopimelate => Water + proton + 2,3,4,5-Tetrahydrodipicolinate  (cytosol)

Subsystem: Lysine metabolism